One subsystem of AGORA2 Butyricimonas virosa ERR2221144, a genome-scale metabolic model of Butyricimonas virosa ERR2221144, version 2.01: 12 reactions and 8 genes.

- Glyceraldehyde 3-phosphate + H+ + Pyruvate => CO2 + 1-deoxy-D-xylulose 5-phosphate in the cytosol. 1-deoxy-D-xylulose 5-phosphate synthase (EC 4.1.3.37), encoded by ERR2221144.contigs.RAST.CDS.1220 or ERR2221144.contigs.RAST.CDS.3970.
- 1-deoxy-D-xylulose 5-phosphate + H+ + NADPH <=> 2-C-methyl-D-erythritol 4-phosphate + NADP+ in the cytosol. 1-deoxy-D-xylulose reductoisomerase, reversible (EC 1.1.1.267), encoded by ERR2221144.contigs.RAST.CDS.1179.
- 2-C-methyl-D-erythritol 4-phosphate + CTP + H+ => 4-(cytidine 5-diphospho)-2-C-methyl-D-erythritol + Diphosphate in the cytosol. 2-C-methyl-D-erythritol 4-phosphate cytidylyltransferase (EC 2.7.7.60), encoded by ERR2221144.contigs.RAST.CDS.2241.
- 4-(cytidine 5-diphospho)-2-C-methyl-D-erythritol + ATP => 2-phospho-4-(cytidine 5-diphospho)-2-C-methyl-D-erythritol + ADP + H+ in the cytosol. 4-(cytidine 5-diphospho)-2-C-methyl-D-erythritol kinase (EC 2.7.1.148), encoded by ERR2221144.contigs.RAST.CDS.3357.
- 2-phospho-4-(cytidine 5-diphospho)-2-C-methyl-D-erythritol => 2-C-methyl-D-erythritol 2,4-cyclodiphosphate + CMP in the cytosol. 2-C-methyl-D-erythritol 2,4-cyclodiphosphate synthase (EC 4.6.1.12), encoded by ERR2221144.contigs.RAST.CDS.312.
- 2-C-methyl-D-erythritol 2,4-cyclodiphosphate + NADH => 1-hydroxy-2-methyl-2-(E)-butenyl 4-diphosphate + H2O + NAD+ in the cytosol. 2C-methyl-D-erythritol 2,4 cyclodiphosphate dehydratase (EC 1.17.7.1), encoded by ERR2221144.contigs.RAST.CDS.368.
- 1-hydroxy-2-methyl-2-(E)-butenyl 4-diphosphate + H+ + NADH => Dimethylallyl diphosphate + H2O + NAD+ in the cytosol. 1-hydroxy-2-methyl-2-(E)-butenyl 4-diphosphate reductase (dmpp) (EC 1.17.1.2), encoded by ERR2221144.contigs.RAST.CDS.1119.
- 1-hydroxy-2-methyl-2-(E)-butenyl 4-diphosphate + H+ + NADPH <=> Dimethylallyl diphosphate + H2O + NADP+ in the cytosol. 4-hydroxy-3-methylbut-2-enyl diphosphate reductase (NADP), reversible (EC 1.17.1.2), encoded by ERR2221144.contigs.RAST.CDS.1119.
- 1-hydroxy-2-methyl-2-(E)-butenyl 4-diphosphate + H+ + NADH => H2O + Isopentenyl diphosphate + NAD+ in the cytosol. 1-hydroxy-2-methyl-2-(E)-butenyl 4-diphosphate reductase (ipdp) (EC 1.17.1.2), encoded by ERR2221144.contigs.RAST.CDS.1119.
- all-trans-Heptaprenyl diphosphate + Isopentenyl diphosphate => all-trans-Octaprenyl diphosphate + Diphosphate in the cytosol. all-trans-Heptaprenyltransferase (EC 2.5.1.90), no gene assigned.
- Farnesyl diphosphate + 4 Isopentenyl diphosphate => all-trans-Heptaprenyl diphosphate + 4 Diphosphate in the cytosol. prenyl transferase (EC 2.5.1.30), no gene assigned.
- 1-hydroxy-2-methyl-2-(E)-butenyl 4-diphosphate + H+ + NADPH => H2O + Isopentenyl diphosphate + NADP+ in the cytosol. isopentenyl-diphosphateNAD(P)+ oxidoreductase (EC 1.17.1.2), encoded by ERR2221144.contigs.RAST.CDS.1119.

Genes: ERR2221144.contigs.RAST.CDS.3357, ERR2221144.contigs.RAST.CDS.1119, ERR2221144.contigs.RAST.CDS.1179, ERR2221144.contigs.RAST.CDS.1220, ERR2221144.contigs.RAST.CDS.3970, ERR2221144.contigs.RAST.CDS.368, ERR2221144.contigs.RAST.CDS.312, ERR2221144.contigs.RAST.CDS.2241

Subsystem: Terpenoid backbone biosynthesis